KBase model GCF_000276685.1: One carbon pool by folate
Organism: Taylorella equigenitalis ATCC 35865
6 reactions and 3 genes.
The model file names no subsystems; reactions are grouped by the subsystem or pathway that their identifiers have in BiGG, VMH, KEGG or MetaCyc, so a group may be only a fragment of its pathway.

reaction | equation | compartment | EC | gene rule | PMID
5,10-methylenetetrahydrofolate:NADP+ oxidoreductase | NADP + 5-10-Methylenetetrahydrofolate <=> NADPH + 5-10-Methenyltetrahydrofolate | cytosol | 1.5.1.5 | KUI_RS03855 | -
5,10-Methenyltetrahydrofolate 5-hydrolase(decyclizing) | H2O + 5-10-Methenyltetrahydrofolate <=> H+ + 10-Formyltetrahydrofolate | cytosol | 3.5.4.9 | KUI_RS03855 | -
5-Formyltetrahydrofolate cyclo-ligase (ADP-forming) | ATP + 5-Formyltetrahydrofolate => ADP + Phosphate + 5-10-Methenyltetrahydrofolate | cytosol | 6.3.3.2 | KUI_RS07035 | -
5,6,7,8-Tetrahydrofolate:NADP+ oxidoreductase | NADP + Tetrahydrofolate <=> NADPH + H+ + Dihydrofolate | cytosol | 1.5.1.3 | KUI_RS01675 | -
Dihydrofolate:NADP+ oxidoreductase | NADP + Dihydrofolate <=> NADPH + H+ + Folate | cytosol | 1.5.1.3 | KUI_RS01675 | -
5-methyltetrahydrofolate:NAD+ oxidoreductase | NADH + H+ + 5-10-Methylenetetrahydrofolate => NAD + 5-Methyltetrahydrofolate | cytosol | 1.5.1.20 | - | -

Genes: KUI_RS03855, KUI_RS07035, KUI_RS01675